One subsystem of Mergem of iYO844 translated to bigg (mergem v1.1.0) (felipeg210303/B.-subtilis-FBA), a genome-scale metabolic model of Bacillus subtilis subsp. subtilis str. 168: 3 reactions and 2 genes.
The model file names no subsystems; reactions are grouped by the subsystem or pathway that their identifiers have in BiGG, VMH, KEGG or MetaCyc, so a group may be only a fragment of its pathway.

reaction | equation | compartment | EC | gene rule | PMID
GTP cyclohydrolase II | GTP + 3 H2O → 2 5 Diamino 6 hydroxy 4 5 phosphoribosylamino pyrimidine + Formate + 2 H+ + Diphosphate | cytosol | - | ribBA | -
Diaminohydroxyphosphoribosylaminopyrimidine deaminase | 2 5 Diamino 6 hydroxy 4 5 phosphoribosylamino pyrimidine + H2O + H+ → 5-Amino-6-(5'-phosphoribosylamino)uracil + Ammonium | cytosol | - | ribD | -
5-amino-6-(5-phosphoribosylamino)uracil reductase | 5-Amino-6-(5'-phosphoribosylamino)uracil + H+ + NADPH → 5-Amino-6-(5'-phosphoribitylamino)uracil + NADP+ | cytosol | 1.1.1.193 | ribD | -

Subsystem: Riboflavin metabolism